Cardiolipin Biosynthesis CL(18:1(9Z)/22:6(4Z,7Z,10Z,13Z,16Z,19Z)/18:4(6Z,9Z,12Z,15Z)/14:0) (PW218011)

Organism: Homo sapiens
Category: Metabolic

Description:
Cardiolipin (CL) is an important component of the inner mitochondrial membrane where it constitutes about 20% of the total lipid composition. It is essential for the optimal function of numerous enzymes that are involved in mitochondrial energy metabolism (Wikipedia). Cardiolipin biosynthesis occurs mainly in the mitochondria, but there also exists an alternative synthesis route for CDP-diacylglycerol that takes place in the endoplasmic reticulum. This second route may supplement this pathway. All membrane-localized enzymes are coloured dark green in the image. First, dihydroxyacetone phosphate (or glycerone phosphate) from glycolysis is used by the cytosolic enzyme glycerol-3-phosphate dehydrogenase [NAD(+)] to synthesize sn-glycerol 3-phosphate. Second, the mitochondrial outer membrane enzyme glycerol-3-phosphate acyltransferase esterifies an acyl-group to the sn-1 position of sn-glycerol 3-phosphate to form 1-acyl-sn-glycerol 3-phosphate (lysophosphatidic acid or LPA). Third, the enzyme 1-acyl-sn-glycerol-3-phosphate acyltransferase converts LPA into phosphatidic acid (PA or 1,2-diacyl-sn-glycerol 3-phosphate) by esterifying an acyl-group to the sn-2 position of the glycerol backbone. PA is then transferred to the inner mitochondrial membrane to continue cardiolipin synthesis. Fourth, magnesium-dependent phosphatidate cytidylyltransferase catalyzes the conversion of PA into CDP-diacylglycerol. Fifth, CDP-diacylglycerol--glycerol-3-phosphate 3-phosphatidyltransferase synthesizes phosphatidylglycerophosphate (PGP). Sixth, phosphatidylglycerophosphatase and protein-tyrosine phosphatase dephosphorylates PGP to form phosphatidylglycerol (PG). Last, cardiolipin synthase catalyzes the synthesis of cardiolipin by transferring a phosphatidyl group from a second CDP-diacylglycerol to PG. It requires a divalent metal cation cofactor.

Reactions among these elements:
1. Dihydroxyacetone phosphate + NADH => Glycerol 3-phosphate + NAD; enzyme: Glycerol-3-phosphate dehydrogenase [NAD(+)], cytoplasmic (GPD1)
2. Oleoyl-CoA + Glycerol 3-phosphate => Coenzyme A + LysoPA(18:1(9Z)/0:0); enzyme: Glycerol-3-phosphate acyltransferase (GPAM), glycerol-3-phosphate acyltransferase
3. LysoPA(18:1(9Z)/0:0) + Docosahexaenoyl-CoA => PA(18:1(9Z)/22:6(4Z,7Z,10Z,13Z,16Z,19Z)) + Coenzyme A; enzyme: 1-Acyl-sn-glycerol-3-phosphate acyltransferase epsilon (AGPAT5)
4. Cytidine triphosphate + PA(18:1(9Z)/22:6(4Z,7Z,10Z,13Z,16Z,19Z)) => Pyrophosphate + CDP-DG(18:1(9Z)/22:6(4Z,7Z,10Z,13Z,16Z,19Z)); enzyme: Phosphatidate cytidylyltransferase 2 (CDS2)
5. CDP-DG(18:1(9Z)/22:6(4Z,7Z,10Z,13Z,16Z,19Z)) + Glycerol 3-phosphate => PGP(18:1(9Z)/22:6(4Z,7Z,10Z,13Z,16Z,19Z)) + Cytidine monophosphate; enzyme: CDP-diacylglycerol--glycerol-3-phosphate 3-phosphatidyltransferase, mitochondrial (PGS1)

Proteins:
Glycerol-3-phosphate dehydrogenase [NAD(+)], cytoplasmic (GPD1, P21695); 1-Acyl-sn-glycerol-3-phosphate acyltransferase epsilon (AGPAT5, Q9NUQ2); Phosphatidate cytidylyltransferase 2 (CDS2, O95674); CDP-diacylglycerol--glycerol-3-phosphate 3-phosphatidyltransferase, mitochondrial (PGS1, Q32NB8); Phosphatidylglycerophosphatase and protein-tyrosine phosphatase 1 (PTPMT1, Q8WUK0); Cardiolipin synthase (CRLS1, Q9UJA2); Glycerol-3-phosphate acyltransferase

Genes in the diagram:
GPAM

Metabolites:
CDP-DG(18:1(9Z)/22:6(4Z,7Z,10Z,13Z,16Z,19Z)); Coenzyme A; Cytidine monophosphate; Cytidine triphosphate; Dihydroxyacetone phosphate; Docosahexaenoyl-CoA; Glycerol 3-phosphate; Hydrogen Ion; LysoPA(18:1(9Z)/0:0); NAD; NADH; Oleoyl-CoA; PA(18:1(9Z)/22:6(4Z,7Z,10Z,13Z,16Z,19Z)); PG(16:0/16:0); PGP(18:1(9Z)/22:6(4Z,7Z,10Z,13Z,16Z,19Z)); Phosphate; Pyrophosphate; Water

References:
PMID 16678169, PMID 21173190, PMID 22409430, PMID 16460752